One subsystem of The Consensus Genome-Scale Metabolic Model of Yeast (SysBioChalmers/overflow), a genome-scale metabolic model of Saccharomyces cerevisiae S288C: 148 reactions and 57 genes.

reaction | equation | compartment | EC | gene rule | PMID
3',5'-cyclic-nucleotide phosphodiesterase | 2.52902 prot_P06776 + 3',5'-cyclic dAMP + H2O → dAMP + H+ | cytoplasm | 3.1.4.53 | PDE2 | -
5'-nucleotidase (dAMP) | 12.5481 prot_P53144 + dAMP + H2O → 2'-deoxyadenosine + phosphate | cytoplasm | - | YGK1 | -
deoxyadenosine deaminase | 2.00177 prot_P53909 + 2'-deoxyadenosine + H+ + H2O → 2'-deoxyinosine + ammonium | cytoplasm | 3.5.4.2 | AAH1 | -
5'-nucleotidase (dAMP) | 13.6791 prot_P38331 + dAMP + H2O → 2'-deoxyadenosine + phosphate | cytoplasm | - | YBR242W | -
deoxyadenylate kinase | 0.00717674 prot_Q12055 + ATP + dAMP → ADP + dADP | cytoplasm | - | FAP7 | -
guanylate kinase (GMP:dATP) (reversible) | 0.0145495 prot_P15454 + dADP + GDP → dATP + GMP | cytoplasm | 2.7.4.8 | GUK1 | -
guanylate kinase (GMP:dATP) | 0.0145495 prot_P15454 + dATP + GMP → dADP + GDP | cytoplasm | 2.7.4.8 | GUK1 | -
nucleoside diphosphate kinase | 0.0022871 prot_P36010 + ATP + dADP → ADP + dATP | cytoplasm | 2.7.4.6 | YNK1 | -
dATP deamination | 1.01397 prot_standard + dATP + H+ + H2O → ammonium + dITP | cytoplasm | - | - | -
nucleoside diphosphate kinase (reversible) | 0.358542 prot_P36010 + ADP + dITP → ATP + dIDP | cytoplasm | 2.7.4.6 | YNK1 | -
nucleoside diphosphate kinase | 0.0022871 prot_P36010 + ATP + dIDP → ADP + dITP | cytoplasm | 2.7.4.6 | YNK1 | -
Inosine triphosphate pyrophosphatase (ITPase) (Inosine triphosphatase) (EC 3.6.1.9) (Hydroxylaminopurine sensitivity protein 1) (Non-canonical purine NTP pyrophosphatase) (Non-standard purine NTP pyrophosphatase) (Nucleoside-triphosphate diphosphatase) (Nucleoside-triphosphate pyrophosphatase) (NTPase) | 0.013668 prot_P47119 + dATP + H2O → dAMP + diphosphate + H+ | cytoplasm | 3.6.1.9 | HAM1 | -
Endopolyphosphatase (EC 3.6.1.10) (Deoxyadenosine triphosphate phosphohydrolase) (dATP phosphohydrolase) (EC 3.6.1.-) (Exopolyphosphatase) (EC 3.6.1.11) (Phosphate metabolism protein 5) | 3.66053 prot_Q04119 + dATP + H2O → dADP + H+ + phosphate | cytoplasm | 3.6.1.10, 3.6.1.-, 3.6.1.11 | PPN1 | -
dADP deamination | 1.01397 prot_standard + dADP + H+ + H2O → ammonium + dIDP | cytoplasm | - | - | -
deoxyadenylate kinase (reversible) | 0.00806123 prot_Q12055 + ADP + dADP → ATP + dAMP | cytoplasm | - | FAP7 | -
guanylate kinase | 0.0145495 prot_P15454 + ATP + GMP → ADP + GDP | cytoplasm | 2.7.4.8 | GUK1 | -
5'-nucleotidase (GMP) | 1.14371 prot_P40025 + GMP + H2O → guanosine + phosphate | cytoplasm | - | PHM8 | 23670538
guanosine phosphorylase | 0.0107036 prot_Q05788 + guanosine + phosphate → alpha-D-ribose 1-phosphate(2-) + guanine | cytoplasm | 2.4.2.1 | PNP1 | 23670538
guanosine phosphorylase (reversible) | 0.0593442 prot_Q05788 + alpha-D-ribose 1-phosphate(2-) + guanine → guanosine + phosphate | cytoplasm | 2.4.2.1 | PNP1 | 23670538
guanosine kinase | 1.01397 prot_standard + ATP + guanosine → ADP + GMP + H+ | cytoplasm | - | - | -
inosine phosphorylase (reversible) | 0.0738298 prot_Q05788 + alpha-D-ribose 1-phosphate(2-) + hypoxanthine → inosine + phosphate | cytoplasm | 2.4.2.1 | PNP1 | 23670538
inosine phosphorylase | 0.000334871 prot_Q05788 + inosine + phosphate → alpha-D-ribose 1-phosphate(2-) + hypoxanthine | cytoplasm | 2.4.2.1 | PNP1 | 23670538
adenosine phosphorylase (reversible) | 0.000334871 prot_Q05788 + adenine + alpha-D-ribose 1-phosphate(2-) → adenosine + phosphate | cytoplasm | 2.4.2.1 | PNP1 | -
adenosine deaminase | 2.00177 prot_P53909 + adenosine + H+ + H2O → ammonium + inosine | cytoplasm | 3.5.4.2 | AAH1 | -
insosine kinase | 1.01397 prot_standard + ATP + inosine → ADP + H+ + IMP | cytoplasm | - | - | -
5'-nucleotidase (IMP) | 0.0379379 prot_Q99312 + H2O + IMP → inosine + phosphate | cytoplasm | 3.1.3.99 | ISN1 | 12735798
adenylosuccinate synthase | 2.43833 prot_P80210 + GTP + IMP + L-aspartate → adenylo-succinate + GDP + 2 H+ + phosphate | cytoplasm | 6.3.4.4 | ADE12 | -
adenylosuccinate lyase | 2.01889 prot_Q05911 + adenylo-succinate → AMP + fumarate | cytoplasm | 4.3.2.2 | ADE13 | -
adenylosuccinate lyase (reversible) | 5.22126 prot_Q05911 + AMP + fumarate → adenylo-succinate | cytoplasm | 4.3.2.2 | ADE13 | -
IMP dehydrogenase | 6.38324 prot_P38697 + H2O + IMP + NAD → H+ + NADH + xanthosine-5-phosphate | cytoplasm | 1.1.1.205 | IMD2 | 11003640
GMP synthase | 5.32623 prot_P38625 + ATP + H2O + L-glutamine + xanthosine-5-phosphate → AMP + diphosphate + GMP + 2 H+ + L-glutamate | cytoplasm | 6.3.5.2 | GUA1 | -
5'-nucleotidase (XMP) | 1.01397 prot_standard + H2O + xanthosine-5-phosphate → phosphate + xanthosine | cytoplasm | - | - | -
IMP dehydrogenase | 6.38945 prot_P50095 + H2O + IMP + NAD → H+ + NADH + xanthosine-5-phosphate | cytoplasm | 1.1.1.205 | IMD3 | 11003640
IMP dehydrogenase | 6.36789 prot_P50094 + H2O + IMP + NAD → H+ + NADH + xanthosine-5-phosphate | cytoplasm | 1.1.1.205 | IMD4 | 11003640
inosine monophosphate cyclohydrolase (reversible) | 2.10859 prot_P54113 + H2O + IMP → phosphoribosyl-formamido-carboxamide | cytoplasm | 2.1.2.3, 3.5.4.10 | ADE16 | -
inosine monophosphate cyclohydrolase | 2.10859 prot_P54113 + phosphoribosyl-formamido-carboxamide → H2O + IMP | cytoplasm | 2.1.2.3, 3.5.4.10 | ADE16 | -
inosine monophosphate cyclohydrolase (reversible) | 2.10798 prot_P38009 + H2O + IMP → phosphoribosyl-formamido-carboxamide | cytoplasm | 2.1.2.3, 3.5.4.10 | ADE17 | -
inosine monophosphate cyclohydrolase | 2.10798 prot_P38009 + phosphoribosyl-formamido-carboxamide → H2O + IMP | cytoplasm | 2.1.2.3, 3.5.4.10 | ADE17 | -
phosphoribosylaminoimidazolecarboxamide formyltransferase (reversible) | 2.10859 prot_P54113 + phosphoribosyl-formamido-carboxamide + THF → 10-formyl-THF + AICAR | cytoplasm | 2.1.2.3, 3.5.4.10 | ADE16 | -
glycinamide ribotide transformylase | 0.163472 prot_P04161 + 10-formyl-THF + 5-phospho-ribosyl-glycineamide → 5'-phosphoribosyl-N-formylglycineamide + H+ + THF | cytoplasm | 2.1.2.2 | ADE8 | -
5'-phosphoribosylformyl glycinamidine synthetase | 82.725 prot_P38972 + 5'-phosphoribosyl-N-formylglycineamide + ATP + H2O + L-glutamine → 5'-phosphoribosyl-N-formylglycineamidine + ADP + H+ + L-glutamate + phosphate | cytoplasm | 6.3.5.3 | ADE6 | -
phopshoribosylaminoimidazole synthetase | 3.4154 prot_P07244 + 5'-phosphoribosyl-N-formylglycineamidine + ATP → 5'-phosphoribosyl-5-aminoimidazole + ADP + H+ + phosphate | cytoplasm | 6.3.3.1, 6.3.4.13 | ADE57 | -
phosphoribosylaminoimidazole-carboxylase | 0.224888 prot_P21264 + 5'-phosphoribosyl-5-aminoimidazole + carbon dioxide → H+ + phosphoribosyl-carboxy-aminoimidazole | cytoplasm | 4.1.1.21 | ADE2 | -
phosphoribosyl amino imidazolesuccinocarbozamide synthetase | 0.124153 prot_P27616 + ATP + L-aspartate + phosphoribosyl-carboxy-aminoimidazole → 5'-phosphoribosyl-4-(N-succinocarboxamide)-5-aminoimidazole + ADP + 2 H+ + phosphate | cytoplasm | 6.3.2.6 | ADE1 | -
adenylosuccinate lyase (AICAR) | 2.01889 prot_Q05911 + 5'-phosphoribosyl-4-(N-succinocarboxamide)-5-aminoimidazole → AICAR + fumarate | cytoplasm | 4.3.2.2 | ADE13 | -
phosphoribosylaminoimidazolecarboxamide formyltransferase | 2.10859 prot_P54113 + 10-formyl-THF + AICAR → phosphoribosyl-formamido-carboxamide + THF | cytoplasm | 2.1.2.3, 3.5.4.10 | ADE16 | -
phosphoribosylaminoimidazolecarboxamide formyltransferase (reversible) | 2.10798 prot_P38009 + phosphoribosyl-formamido-carboxamide + THF → 10-formyl-THF + AICAR | cytoplasm | 2.1.2.3, 3.5.4.10 | ADE17 | -
phosphoribosylaminoimidazolecarboxamide formyltransferase | 2.10798 prot_P38009 + 10-formyl-THF + AICAR → phosphoribosyl-formamido-carboxamide + THF | cytoplasm | 2.1.2.3, 3.5.4.10 | ADE17 | -
adenosine kinase | 0.396209 prot_P47143 + adenosine + ATP → ADP + AMP + H+ | cytoplasm | 2.7.1.20 | ADO1 | -
adenosine phosphorylase | 0.00271779 prot_Q05788 + adenosine + phosphate → adenine + alpha-D-ribose 1-phosphate(2-) | cytoplasm | 2.4.2.1 | PNP1 | -
adenine deaminase | 2.00177 prot_P53909 + adenine + H+ + H2O → ammonium + hypoxanthine | cytoplasm | 3.5.4.2 | AAH1 | -
hypoxanthine phosphoribosyltransferase (Hypoxanthine) | 0.305568 prot_Q04178 + hypoxanthine + PRPP → diphosphate + IMP | cytoplasm | 2.4.2.8 | HPT1 | -
adenine phosphoribosyltransferase | 0.595034 prot_P36973 + adenine + PRPP → AMP + diphosphate | cytoplasm | 2.4.2.7 | APT2 | 9864350
adenine phosphoribosyltransferase | 0.612927 prot_P49435 + adenine + PRPP → AMP + diphosphate | cytoplasm | 2.4.2.7 | APT1 | 9864350
guanine deaminase | 0.0236278 prot_Q07729 + guanine + H+ + H2O → 9H-xanthine + ammonium | cytoplasm | 3.5.4.3 | GUD1 | 15565584
xanthine phosphoribosyltransferase | 35.2562 prot_P47165 + 9H-xanthine + PRPP → diphosphate + xanthosine-5-phosphate | cytoplasm | 2.4.2.- | XPT1 | -
guanine phosphoribosyltransferase | 0.0912321 prot_Q04178 + guanine + PRPP → diphosphate + GMP | cytoplasm | 2.4.2.8 | HPT1 | -
deoxyguanosine phosphorylase (reversible) | 0.0593442 prot_Q05788 + guanine + 2-deoxy-D-ribose 1-phosphate → 2'-deoxyguanosine + phosphate | cytoplasm | 2.4.2.1 | PNP1 | -
deoxyguanosine phosphorylase | 0.0112969 prot_Q05788 + 2'-deoxyguanosine + phosphate → guanine + 2-deoxy-D-ribose 1-phosphate | cytoplasm | 2.4.2.1 | PNP1 | -
3',5'-cyclic-nucleotide phosphodiesterase | 2.52902 prot_P06776 + 3',5'-cyclic IMP + H2O → H+ + IMP | cytoplasm | 3.1.4.53 | PDE2 | -
3',5'-cyclic-nucleotide phosphodiesterase | 2.52902 prot_P06776 + 3',5'-cyclic CMP + H2O → CMP + H+ | cytoplasm | 3.1.4.53 | PDE2 | -
adenosine monophosphate deaminase | 0.0545743 prot_P15274 + AMP + H+ + H2O → ammonium + IMP | cytoplasm | 3.5.4.6 | AMD1 | -
adenylate cyclase | 0.0137581 prot_P08678 + ATP → 3',5'-cyclic AMP + diphosphate | cytoplasm | 4.6.1.1 | CYR1 | -
3',5'-cyclic-nucleotide phosphodiesterase | 0.555767 prot_P22434 + 3',5'-cyclic AMP + H2O → AMP + H+ | cytoplasm | 3.1.4.17, 3.1.4.53 | PDE1 | -
3',5'-cyclic-nucleotide phosphodiesterase | 2.52902 prot_P06776 + 3',5'-cyclic AMP + H2O → AMP + H+ | cytoplasm | 3.1.4.17, 3.1.4.53 | PDE2 | -
adenylate kinase | 0.00717674 prot_Q12055 + AMP + ATP → 2 ADP | cytoplasm | 2.7.4.3 | FAP7 | -
adenylate kinase | 0.0076606 prot_P07170 + AMP + ATP → 2 ADP | cytoplasm | 2.7.4.3 | ADK1 | -
adenylate kinase | 0.0598148 prot_P26364 [cytoplasm] + AMP [mitochondrion] + ATP [mitochondrion] → 2 ADP [mitochondrion] | several | 2.7.4.10 | ADK2 | -
adenylate kinase (GTP) | 0.0598148 prot_P26364 [cytoplasm] + AMP [mitochondrion] + GTP [mitochondrion] → ADP [mitochondrion] + GDP [mitochondrion] | several | 2.7.4.10 | ADK2 | -
adenylate kinase (GTP) (reversible) | 0.0598148 prot_P26364 [cytoplasm] + ADP [mitochondrion] + GDP [mitochondrion] → AMP [mitochondrion] + GTP [mitochondrion] | several | 2.7.4.10 | ADK2 | -
Ap4A hydrolase (reversible) | 9.51192 prot_P49775 + 2 ADP + 2 H+ → H2O + P(1),P(4)-bis(5'-adenosyl) tetraphosphate | cytoplasm | 3.6.1.29 | HNT2 | -
Ap4A hydrolase | 9.51192 prot_P49775 + H2O + P(1),P(4)-bis(5'-adenosyl) tetraphosphate → 2 ADP + 2 H+ | cytoplasm | 3.6.1.29 | HNT2 | -
ATP adenylyltransferase | 0.1066 prot_P22108 + ADP + ATP + H+ → P(1),P(4)-bis(5'-adenosyl) tetraphosphate + phosphate | cytoplasm | 2.7.7.5, 2.7.7.53 | APA2 | -
ATP adenylyltransferase | 0.105593 prot_P16550 + ADP + GTP + H+ → P1-(5'-adenosyl),P4-(5'-guanosyl) tetraphosphate + phosphate | cytoplasm | 2.7.7.53 | APA1 | -
ATP adenylyltransferase | 0.105593 prot_P16550 + GDP + GTP + H+ → P(1),P(4)-bis(5'-guanosyl) tetraphosphate + phosphate | cytoplasm | 2.7.7.53 | APA1 | -
nucleoside diphosphatase | 0.2582 prot_P40009 + ADP + H2O → AMP + H+ + phosphate | cytoplasm | 3.6.1.5 | YND1 | 10409709
nucleoside diphosphatase | 0.192468 prot_P40009 + GDP + H2O → GMP + H+ + phosphate | cytoplasm | 3.6.1.5 | YND1 | 10409709
nucleoside diphosphate kinase | 0.0022871 prot_P36010 + ATP + GDP → ADP + GTP | cytoplasm | 2.7.4.6 | YNK1 | -
nucleoside triphosphatase | 3.54381 prot_P39730 + GTP + H2O → GDP + H+ + phosphate | cytoplasm | 3.6.1.5 | FUN12 | 10409709
nucleoside triphosphatase | 7.61398 prot_P54861 + GTP + H2O → GDP + H+ + phosphate | cytoplasm | 3.6.1.5 | DNM1 | 10409709
nucleoside triphosphatase | 0.246711 prot_P40009 + GTP + H2O → GDP + H+ + phosphate | cytoplasm | 3.6.1.5 | YND1 | 10409709
nucleoside-diphosphatase (GDP), Golgi | 0.00412112 prot_P32621 [cytoplasm] + GDP [Golgi] + H2O [Golgi] → GMP [Golgi] + H+ [Golgi] + phosphate [Golgi] | several | 3.6.1.42 | GDA1 | -
phosphoribosylpyrophosphate amidotransferase | 0.283368 prot_P04046 + H2O + L-glutamine + PRPP → 5-phosphoribosylamine + diphosphate + L-glutamate | cytoplasm | 2.4.2.14 | ADE4 | -
phosphoribosylglycinamidine synthetase | 3.4154 prot_P07244 + 5-phosphoribosylamine + ATP + L-glycine → 5-phospho-ribosyl-glycineamide + ADP + H+ + phosphate | cytoplasm | 6.3.3.1, 6.3.4.13 | ADE57 | -
ribonucleoside-triphosphate reductase (ATP) | 5.69378 prot_P22803 + ATP + H+ + TRX1 → dATP + H2O + TRX1 disulphide | cytoplasm | - | TRX2 | -
ribonucleoside-triphosphate reductase (GTP) | 16.2858 prot_P22803 + GTP + H+ + TRX1 → dGTP + H2O + TRX1 disulphide | cytoplasm | - | TRX2 | -
nucleoside-triphosphatase (dGTP) | 1.01397 prot_standard + dGTP + H2O → dGDP + H+ + phosphate | cytoplasm | - | - | -
deoxyguanylate kinase (dGMP:ATP) (reversible) | 0.0145495 prot_P15454 + ADP + dGDP → ATP + dGMP | cytoplasm | 2.7.4.8 | GUK1 | -
deoxyguanylate kinase (dGMP:ATP) | 0.0636944 prot_P15454 + ATP + dGMP → ADP + dGDP | cytoplasm | 2.7.4.8 | GUK1 | -
nucleoside diphosphate kinase | 0.0022871 prot_P36010 + ATP + dGDP → ADP + dGTP | cytoplasm | 2.7.4.6 | YNK1 | -
2'-Deoxyguanosine 5'-triphosphate diphosphohydrolase | 0.013668 prot_P47119 + dGTP + H2O → dGMP + diphosphate + H+ | cytoplasm | 3.6.1.9 | HAM1 | -
5'-nucleotidase (dGMP) | 12.5481 prot_P53144 + dGMP + H2O → 2'-deoxyguanosine + phosphate | cytoplasm | - | YGK1 | -
5'-nucleotidase (dGMP) | 13.6791 prot_P38331 + dGMP + H2O → 2'-deoxyguanosine + phosphate | cytoplasm | - | YBR242W | -
nucleoside-diphosphatase (dGDP) | 1.01397 prot_standard + dGDP + H2O → dGMP + H+ + phosphate | cytoplasm | - | - | -
ribonucleotide reductase | 2.14386 prot_P21524 + ADP + H+ + TRX1 → dADP + H2O + TRX1 disulphide | cytoplasm | 1.17.4.1 | RNR1 | -
ribonucleotide reductase | 0.862511 prot_P49723 + ADP + H+ + TRX1 → dADP + H2O + TRX1 disulphide | cytoplasm | 1.17.4.1 | RNR4 | -
ribonucleotide reductase | 2.09981 prot_P21672 + ADP + H+ + TRX1 → dADP + H2O + TRX1 disulphide | cytoplasm | 1.17.4.1 | RNR3 | -
ribonucleotide reductase | 0.993691 prot_P09938 + ADP + H+ + TRX1 → dADP + H2O + TRX1 disulphide | cytoplasm | 1.17.4.1 | RNR2 | -
ribonucleotide reductase | 2.14386 prot_P21524 [cytoplasm] + ADP [nucleus] + H+ [nucleus] + TRX1 [nucleus] → dADP [nucleus] + H2O [nucleus] + TRX1 disulphide [nucleus] | several | 1.17.4.1 | RNR1 | -
ribonucleotide reductase | 0.862511 prot_P49723 [cytoplasm] + ADP [nucleus] + H+ [nucleus] + TRX1 [nucleus] → dADP [nucleus] + H2O [nucleus] + TRX1 disulphide [nucleus] | several | 1.17.4.1 | RNR4 | -
ribonucleotide reductase | 2.09981 prot_P21672 [cytoplasm] + ADP [nucleus] + H+ [nucleus] + TRX1 [nucleus] → dADP [nucleus] + H2O [nucleus] + TRX1 disulphide [nucleus] | several | 1.17.4.1 | RNR3 | -
ribonucleotide reductase | 0.993691 prot_P09938 [cytoplasm] + ADP [nucleus] + H+ [nucleus] + TRX1 [nucleus] → dADP [nucleus] + H2O [nucleus] + TRX1 disulphide [nucleus] | several | 1.17.4.1 | RNR2 | -
ribonucleotide reductase | 2.14386 prot_P21524 + GDP + H+ + TRX1 → dGDP + H2O + TRX1 disulphide | cytoplasm | 1.17.4.1 | RNR1 | -
ribonucleotide reductase | 0.862511 prot_P49723 + GDP + H+ + TRX1 → dGDP + H2O + TRX1 disulphide | cytoplasm | 1.17.4.1 | RNR4 | -
ribonucleotide reductase | 2.09981 prot_P21672 + GDP + H+ + TRX1 → dGDP + H2O + TRX1 disulphide | cytoplasm | 1.17.4.1 | RNR3 | -
ribonucleotide reductase | 0.993691 prot_P09938 + GDP + H+ + TRX1 → dGDP + H2O + TRX1 disulphide | cytoplasm | 1.17.4.1 | RNR2 | -
ribonucleotide reductase | 2.14386 prot_P21524 [cytoplasm] + GDP [nucleus] + H+ [nucleus] + TRX1 [nucleus] → dGDP [nucleus] + H2O [nucleus] + TRX1 disulphide [nucleus] | several | 1.17.4.1 | RNR1 | -
ribonucleotide reductase | 0.862511 prot_P49723 [cytoplasm] + GDP [nucleus] + H+ [nucleus] + TRX1 [nucleus] → dGDP [nucleus] + H2O [nucleus] + TRX1 disulphide [nucleus] | several | 1.17.4.1 | RNR4 | -
ribonucleotide reductase | 2.09981 prot_P21672 [cytoplasm] + GDP [nucleus] + H+ [nucleus] + TRX1 [nucleus] → dGDP [nucleus] + H2O [nucleus] + TRX1 disulphide [nucleus] | several | 1.17.4.1 | RNR3 | -
ribonucleotide reductase | 0.993691 prot_P09938 [cytoplasm] + GDP [nucleus] + H+ [nucleus] + TRX1 [nucleus] → dGDP [nucleus] + H2O [nucleus] + TRX1 disulphide [nucleus] | several | 1.17.4.1 | RNR2 | -
5'-nucleotidase (AMP) | 1.01397 prot_standard + AMP + H2O → adenosine + phosphate | cytoplasm | - | - | -
ATP deamination | 1.01397 prot_standard + ATP + H+ + H2O → ammonium + ITP | cytoplasm | - | - | -
nucleoside triphosphatase | 0.189543 prot_P40009 + H2O + ITP → H+ + IDP + phosphate | cytoplasm | 3.6.1.5 | YND1 | -
nucleoside diphosphatase | 0.249798 prot_P40009 + H2O + IDP → H+ + IMP + phosphate | cytoplasm | 3.6.1.5 | YND1 | -
nucleoside diphosphate kinase | 0.0022871 prot_P36010 + ATP + IDP → ADP + ITP | cytoplasm | 2.7.4.6 | YNK1 | -
ADP deamination | 1.01397 prot_standard + ADP + H+ + H2O → ammonium + IDP | cytoplasm | - | - | -
nucleoside-triphosphate diphosphohydrolase | 0.013668 prot_P47119 + H2O + ribonucleoside 5'-triphosphate → diphosphate + H+ + ribonucleoside 5'-phosphate | cytoplasm | 3.6.1.9 | HAM1 | -
dTTP diphosphohydrolase | 0.14272 prot_P47119 + dTTP + H2O → diphosphate + dTMP + H+ | cytoplasm | 3.6.1.9 | HAM1 | -
Polyphosphate phosphohydrolase (reversible) | 0.00807366 prot_P38698 + H+ + 2 phosphate → H2O + polyphosphate | cytoplasm | 3.6.1.10, 3.6.1.-, 3.6.1.11 | PPX1 | -
Polyphosphate phosphohydrolase | 0.0108819 prot_P38698 + H2O + polyphosphate → H+ + 2 phosphate | cytoplasm | 3.6.1.10, 3.6.1.-, 3.6.1.11 | PPX1 | -
Polyphosphate phosphohydrolase | 0.0189237 prot_Q04119 + H2O + polyphosphate → H+ + 2 phosphate | cytoplasm | 3.6.1.10, 3.6.1.-, 3.6.1.11 | PPN1 | -
Polyphosphate phosphohydrolase (reversible) | 0.00568204 prot_Q04119 + H+ + 2 phosphate → H2O + polyphosphate | cytoplasm | 3.6.1.10, 3.6.1.-, 3.6.1.11 | PPN1 | -
Guanosine 3'-phosphate phosphohydrolase | 1.01397 prot_standard + H2O + 3'-GMP → guanosine + phosphate | cytoplasm | 3.1.3.6 | - | -
adenosine 3'-phosphate phosphohydrolase | 1.01397 prot_standard + H2O + 3'-AMP → adenosine + phosphate | cytoplasm | 3.1.3.6 | - | -
Triphosphate phosphohydrolase | 3.61681 prot_P38698 + H2O + triphosphate → diphosphate + phosphate | cytoplasm | 3.6.1.25 | PPX1 | -
Triphosphate phosphohydrolase | 6.28966 prot_Q04119 + H2O + triphosphate → diphosphate + phosphate | cytoplasm | 3.6.1.25 | PPN1 | -
cyclic phosphodiesterase | 0.00439382 prot_P53314 + H2O + 2',3'-cyclic GMP → H+ + guanosine 2'-monophosphate | cytoplasm | 3.1.4.37 | CPD1 | -
alkaline phosphatase | 1.01397 prot_standard + H2O + guanosine 2'-monophosphate → guanosine + phosphate | cytoplasm | 3.1.3.- | - | -
alkaline phosphatase | 1.01397 prot_standard + adenosine 2'-phosphate + H2O → adenosine + phosphate | cytoplasm | 3.1.3.- | - | -
guanylate cyclase | 0.0137581 prot_P08678 + GTP → 3',5'-cyclic GMP + diphosphate | cytoplasm | 4.6.1.2 | CYR1 | -
3',5'-cyclic-nucleotide phosphodiesterase | 2.52902 prot_P06776 + 3',5'-cyclic GMP + H2O → GMP + H+ | cytoplasm | 3.1.4.53 | PDE2 | -
bis(5'-adenosyl)-triphosphatase | 9.51192 prot_P49775 + H2O + P(1),P(3)-bis(5'-adenosyl) triphosphate → ADP + AMP + 2 H+ | cytoplasm | 3.6.1.29 | HNT2 | -
allantoate amidinohydrolase | 0.0143385 prot_P25335 + allantoate + H2O → urea + ureidoglycolic acid | cytoplasm | 3.5.3.4 | DAL2 | 4604238
allantoate amidinohydrolase (reversible) | 0.0143385 prot_P25335 + urea + ureidoglycolic acid → allantoate + H2O | cytoplasm | 3.5.3.4 | DAL2 | 4604238
allantoinase, reaction (reversible) | 0.0331521 prot_P32375 + allantoate + H+ → allantoin + H2O | cytoplasm | 3.5.2.5 | DAL1 | 4604238
allantoinase, reaction | 0.0331521 prot_P32375 + allantoin + H2O → allantoate + H+ | cytoplasm | 3.5.2.5 | DAL1 | 4604238
ureidoglycolate hydrolase | 335.293 prot_P32459 + 2 H+ + H2O + ureidoglycolic acid → 2 ammonium + carbon dioxide + glyoxylate | cytoplasm | 4.3.2.3 | DAL3 | 1776360
ureidoglycolate hydrolase | 335.293 prot_P32459 + ureidoglycolic acid → glyoxylate + urea | cytoplasm | 4.3.2.3 | DAL3 | -
guanosine phosphorylase | 0.0107036 prot_Q05788 [cytoplasm] + guanosine [mitochondrion] + phosphate [mitochondrion] → alpha-D-ribose 1-phosphate(2-) [mitochondrion] + guanine [mitochondrion] | several | 2.4.2.1 | PNP1 | 23670538
guanosine phosphorylase (reversible) | 0.0593442 prot_Q05788 [cytoplasm] + alpha-D-ribose 1-phosphate(2-) [mitochondrion] + guanine [mitochondrion] → guanosine [mitochondrion] + phosphate [mitochondrion] | several | 2.4.2.1 | PNP1 | 23670538
ADP-ribose 1''-phosphate phosphatase (EC 3.1.3.84) (EC 3.2.2.-) ([Protein ADP-ribosylglutamate] hydrolase) | 197.798 prot_P38218 + H2O + ADP-D-ribose 1''-phosphate → phosphate + ADP-ribose | cytoplasm | 3.1.3.84, 3.2.2.- | POA1 | -
ADP-ribose 1''-phosphate phosphatase (EC 3.1.3.84) (EC 3.2.2.-) ([Protein ADP-ribosylglutamate] hydrolase) (reversible) | 197.798 prot_P38218 + phosphate + ADP-ribose → H2O + ADP-D-ribose 1''-phosphate | cytoplasm | 3.1.3.84, 3.2.2.- | POA1 | -
ADP-ribose 1''-phosphate phosphatase (EC 3.1.3.84) (EC 3.2.2.-) ([Protein ADP-ribosylglutamate] hydrolase) | 318.125 prot_Q04299 + H2O + ADP-D-ribose 1''-phosphate → phosphate + ADP-ribose | cytoplasm | 3.1.3.84, 3.2.2.- | PDL32 | -
ADP-ribose 1''-phosphate phosphatase (EC 3.1.3.84) (EC 3.2.2.-) ([Protein ADP-ribosylglutamate] hydrolase) (reversible) | 318.125 prot_Q04299 + phosphate + ADP-ribose → H2O + ADP-D-ribose 1''-phosphate | cytoplasm | 3.1.3.84, 3.2.2.- | PDL32 | -
ADP-ribose pyrophosphatase (EC 3.6.1.13) (ADP-ribose diphosphatase) (ADP-ribose phosphohydrolase) (Adenosine diphosphoribose pyrophosphatase) (ADPR-PPase) | 0.20704 prot_Q01976 + H2O + ADP-ribose → AMP + 2 H+ + D-ribofuranose 5-phosphate | cytoplasm | 3.6.1.13 | YSA1 | -
ADP-ribose pyrophosphatase (EC 3.6.1.13) (ADP-ribose diphosphatase) (ADP-ribose phosphohydrolase) (Adenosine diphosphoribose pyrophosphatase) (ADPR-PPase) (reversible) | 0.914948 prot_Q01976 + AMP + 2 H+ + D-ribofuranose 5-phosphate → H2O + ADP-ribose | cytoplasm | 3.6.1.13 | YSA1 | -
Inosine triphosphate pyrophosphatase (ITPase) (Inosine triphosphatase) (EC 3.6.1.9) (Hydroxylaminopurine sensitivity protein 1) (Non-canonical purine NTP pyrophosphatase) (Non-standard purine NTP pyrophosphatase) (Nucleoside-triphosphate diphosphatase) (Nucleoside-triphosphate pyrophosphatase) (NTPase) | 0.013668 prot_P47119 + H2O + 2'-deoxyribonucleoside 5'-triphosphate → diphosphate + H+ + 2'-deoxyribonucleoside 5'-phosphate | cytoplasm | 3.6.1.9 | HAM1 | -
Inosine triphosphate pyrophosphatase (ITPase) (Inosine triphosphatase) (EC 3.6.1.9) (Hydroxylaminopurine sensitivity protein 1) (Non-canonical purine NTP pyrophosphatase) (Non-standard purine NTP pyrophosphatase) (Nucleoside-triphosphate diphosphatase) (Nucleoside-triphosphate pyrophosphatase) (NTPase) (reversible) | 0.0776828 prot_P47119 + diphosphate + H+ + 2'-deoxyribonucleoside 5'-phosphate → H2O + 2'-deoxyribonucleoside 5'-triphosphate | cytoplasm | 3.6.1.9 | HAM1 | -

Subsystem: Purine metabolism